483.11 (emmamglass/ProbioticsAndWomensHealth): Aminobenzoate degradation
Organism: Neisseria cinerea
4 reactions and 5 genes.
The model file names no subsystems; reactions are grouped by the subsystem or pathway that their identifiers have in BiGG, VMH, KEGG or MetaCyc, so a group may be only a fragment of its pathway.
Identifiers like vei:Veis_0353 are KEGG genes, often of other species, which seem to stand in for this genome's matching genes.

1. Acylamide aminohydrolase (rxn03869_c), EC 3.5.1.4
   Benzamide + H2O -> NH3 + Benzoate  (cytosol)
   Genes: vei:Veis_0353 or lagg:B0E33_10030

2. Nitrile aminohydrolase (rxn03870_c), EC 3.5.5.1
   Cyanobenzene + 2 H2O <-> NH3 + Benzoate  (cytosol)
   Genes: pse:NH8B_1273

3. 4-Hydroxybenzoate Carboxy-Lyase (Phenol-Forming) (rxn00921_c), EC 4.1.1.61
   4-Hydroxybenzoate + H+ -> Phenol + CO2  (cytosol)
   Genes: nla:NLA_18870

4. vanillin:NAD oxidoreductase (rxn03969_c), EC 1.2.1.67
   Vanillin + H2O + NAD <-> Vanillate + NADH + 2 H+  (cytosol)
   Genes: phr:C6569_00880

Genes: vei:Veis_0353, lagg:B0E33_10030, nla:NLA_18870, phr:C6569_00880, pse:NH8B_1273